Cysteine and methionine metabolism in Syntrophomonas sp. DTU018
Subsystem of 1671629.0 (lanl/friendlyNets), a genome-scale metabolic model of Syntrophomonas sp. DTU018. It holds 9 reactions and 10 genes.
The model file names no subsystems; reactions are grouped by the subsystem or pathway that their identifiers have in BiGG, VMH, KEGG or MetaCyc, so a group may be only a fragment of its pathway.

- Acetyl-CoA + L-Serine → CoA + O-Acetyl-L-serine in the cytosol. acetyl-CoA:L-serine O-acetyltransferase (EC 2.3.1.30), encoded by HCF71471.1.
- H2S + O-Acetyl-L-serine → Acetate + L-Cysteine in the cytosol. O3-acetyl-L-serine:hydrogen-sulfide 2-amino-2-carboxyethyltransferase (EC 2.5.1.47, 2.5.1.65), encoded by HCF71239.1 or HCF71092.1.
- 2-Oxoglutarate + L-Cysteine ⇌ Mercaptopyruvate + L-Glutamate in the cytosol. L-Cysteine:2-oxoglutarate aminotransferase (EC 2.6.1.1, 2.6.1.3), encoded by HCF71836.1.
- S-Adenosylmethioninamine + Putrescine → Spermidine + H+ + 5-Methylthioadenosine in the cytosol. S-Adenosylmethioninamine:putrescine 3-aminopropyltransferase (EC 2.5.1.16), encoded by HCF71868.1.
- 5-Methylthioadenosine + Phosphate ⇌ Adenine + methylthioribose-1-phosphate in the cytosol. S-methyl-5'-thioadenosine:phosphate S-methyl-5-thio-alpha-D-ribosyl-transferase (EC 2.4.2.28), encoded by HCF70741.1.
- methylthioribose-1-phosphate ⇌ methylthioribulose-1-phosphate in the cytosol. 5-Methylthio-5-deoxy-D-ribose-1-phosphate ketol-isomerase (EC 5.3.1.23), encoded by HCF70742.1.
- H2O + S-Adenosyl-homocysteine ⇌ Homocysteine + Adenosine in the cytosol. S-Adenosyl-L-homocysteine hydrolase (EC 3.3.1.1), encoded by HCF70800.1.
- Homocysteine + 5-Methyltetrahydrofolate ⇌ L-Methionine + Tetrahydrofolate in the cytosol. 5-Methyltetrahydrofolate:L-homocysteine S-methyltransferase (EC 2.1.1.13), encoded by HCF70700.1.
- H2O + ATP + L-Methionine → Phosphate + PPi + S-Adenosyl-L-methionine + H+ in the cytosol. ATP:L-methionine S-adenosyltransferase (EC 2.5.1.6), encoded by HCF71687.1.

Genes: HCF71471.1, HCF71239.1, HCF71092.1, HCF70742.1, HCF70741.1, HCF71687.1, HCF71836.1, HCF70700.1, HCF71868.1, HCF70800.1